One subsystem of 2014_05_09_dde_model (marichards/methanococcus), a genome-scale metabolic model of an organism or community that the file does not name: 4 reactions and 2 genes.
The model file names no subsystems; reactions are grouped by the subsystem or pathway that their identifiers have in BiGG, VMH, KEGG or MetaCyc, so a group may be only a fragment of its pathway.

- TTP + Glucose-1-phosphate → PPi + dTDPglucose in the cytosol. dTTP:alpha-D-glucose-1-phosphate thymidylyltransferase (EC 2.7.7.24), encoded by mmp1076.
- dTDPglucose → H2O + dTDP-4-oxo-6-deoxy-D-glucose in the cytosol. dTDPglucose 4,6-hydro-lyase (EC 4.2.1.46), encoded by mmp1090.
- dTDP-4-oxo-6-deoxy-D-glucose → dTDP-4-oxo-L-rhamnose in the cytosol. dTDP-4-dehydro-6-deoxy-D-glucose 3,5-epimerase (EC 5.1.3.13), no gene assigned.
- H + NADPH + dTDP-4-oxo-L-rhamnose → NADP + dTDP-rhamnose in the cytosol. dTDP-6-deoxy-L-mannose:NADP+ 4-oxidoreductase (EC 1.1.1.133), no gene assigned.

Subsystem: Streptomycin biosynthesis